Cardiolipin Biosynthesis CL(18:1(9Z)/22:6(4Z,7Z,10Z,13Z,16Z,19Z)/18:1(9Z)/18:1(9Z)) (SMP0216298)

Organism: Homo sapiens
Category: Metabolite Pathway / Metabolic

Description
Cardiolipin (CL) is an important component of the inner mitochondrial membrane where it constitutes about 20% of the total lipid composition. It is essential for the optimal function of numerous enzymes that are involved in mitochondrial energy metabolism (Wikipedia). Cardiolipin biosynthesis occurs mainly in the mitochondria, but there also exists an alternative synthesis route for CDP-diacylglycerol that takes place in the endoplasmic reticulum. This second route may supplement this pathway. All membrane-localized enzymes are coloured dark green in the image. First, dihydroxyacetone phosphate (or glycerone phosphate) from glycolysis is used by the cytosolic enzyme glycerol-3-phosphate dehydrogenase [NAD(+)] to synthesize sn-glycerol 3-phosphate. Second, the mitochondrial outer membrane enzyme glycerol-3-phosphate acyltransferase esterifies an acyl-group to the sn-1 position of sn-glycerol 3-phosphate to form 1-acyl-sn-glycerol 3-phosphate (lysophosphatidic acid or LPA). Third, the enzyme 1-acyl-sn-glycerol-3-phosphate acyltransferase converts LPA into phosphatidic acid (PA or 1,2-diacyl-sn-glycerol 3-phosphate) by esterifying an acyl-group to the sn-2 position of the glycerol backbone. PA is then transferred to the inner mitochondrial membrane to continue cardiolipin synthesis. Fourth, magnesium-dependent phosphatidate cytidylyltransferase catalyzes the conversion of PA into CDP-diacylglycerol. Fifth, CDP-diacylglycerol--glycerol-3-phosphate 3-phosphatidyltransferase synthesizes phosphatidylglycerophosphate (PGP). Sixth, phosphatidylglycerophosphatase and protein-tyrosine phosphatase dephosphorylates PGP to form phosphatidylglycerol (PG). Last, cardiolipin synthase catalyzes the synthesis of cardiolipin by transferring a phosphatidyl group from a second CDP-diacylglycerol to PG. It requires a divalent metal cation cofactor.

Reactions among these elements
1. Dihydroxyacetone phosphate + NADH => Glycerol 3-phosphate + NAD; enzyme: Glycerol-3-phosphate dehydrogenase [NAD(+)], cytoplasmic (GPD1)
2. Oleoyl-CoA + Glycerol 3-phosphate => Coenzyme A + LysoPA(18:1(9Z)/0:0); enzyme: Glycerol-3-phosphate acyltransferase (GPAM), glycerol-3-phosphate acyltransferase
3. LysoPA(18:1(9Z)/0:0) + Docosahexaenoyl-CoA => PA(18:1(9Z)/22:6(4Z,7Z,10Z,13Z,16Z,19Z)) + Coenzyme A; enzyme: 1-Acyl-sn-glycerol-3-phosphate acyltransferase epsilon (AGPAT5)
4. Cytidine triphosphate + PA(18:1(9Z)/22:6(4Z,7Z,10Z,13Z,16Z,19Z)) => Pyrophosphate + CDP-DG(18:1(9Z)/22:6(4Z,7Z,10Z,13Z,16Z,19Z)); enzyme: Phosphatidate cytidylyltransferase 2 (CDS2)
5. CDP-DG(18:1(9Z)/22:6(4Z,7Z,10Z,13Z,16Z,19Z)) + Glycerol 3-phosphate => PGP(18:1(9Z)/22:6(4Z,7Z,10Z,13Z,16Z,19Z)) + Cytidine monophosphate; enzyme: CDP-diacylglycerol--glycerol-3-phosphate 3-phosphatidyltransferase, mitochondrial (PGS1)

Proteins
Glycerol-3-phosphate dehydrogenase [NAD(+)], cytoplasmic (GPD1, P21695); 1-Acyl-sn-glycerol-3-phosphate acyltransferase epsilon (AGPAT5, Q9NUQ2); Phosphatidate cytidylyltransferase 2 (CDS2, O95674); CDP-diacylglycerol--glycerol-3-phosphate 3-phosphatidyltransferase, mitochondrial (PGS1, Q32NB8); Phosphatidylglycerophosphatase and protein-tyrosine phosphatase 1 (PTPMT1, Q8WUK0); Cardiolipin synthase (CRLS1, Q9UJA2); Glycerol-3-phosphate acyltransferase

Genes in the diagram
GPAM

Metabolites
CDP-DG(18:1(9Z)/18:1(9Z)); CDP-DG(18:1(9Z)/22:6(4Z,7Z,10Z,13Z,16Z,19Z)); Coenzyme A; Cytidine monophosphate; Cytidine triphosphate; Dihydroxyacetone phosphate; Docosahexaenoyl-CoA; Glycerol 3-phosphate; Hydrogen Ion; LysoPA(18:1(9Z)/0:0); NAD; NADH; Oleoyl-CoA; PA(18:1(9Z)/22:6(4Z,7Z,10Z,13Z,16Z,19Z)); PG(16:0/16:0); PGP(18:1(9Z)/22:6(4Z,7Z,10Z,13Z,16Z,19Z)); Phosphate; Pyrophosphate; Water

References
PMID 16678169, PMID 21173190, PMID 22409430, PMID 16460752, PMID 24549054, PMID 7772607, PMID 14702039, PMID 17974005